AGORA2 Escherichia coli MP021552 11: Biotin metabolism
Organism: Escherichia coli MP021552 11
19 reactions and 13 genes.

1. 8-amino-7-oxononanoate synthase, EC 2.3.1.47
   L-alanine + H+ + Pimeloyl-CoA <=> 8-Amino-7-oxononanoate + CO2 + CoA  (cytosol)
   MetaNetX MNXR733

2. adenosylmethionine-8-amino-7-oxononanoate transaminase, EC 2.6.1.62
   8-Amino-7-oxononanoate + S-Adenosyl-L-methionine <=> S-Adenosyl-4-methylthio-2-oxobutanoate + 7,8-Diaminononanoate  (cytosol)
   Genes: 1116134.3.1192.peg
   MetaNetX MNXR700

3. dethiobiotin synthase, EC 6.3.3.3
   ATP + CO2 + 7,8-Diaminononanoate => ADP + Dethiobiotin + 3 H+ + phosphate  (cytosol)
   Genes: 1116134.3.1196.peg or 1116134.3.2187.peg
   MetaNetX MNXR1455

4. Biotin synthase, EC 2.8.1.6
   S-Adenosyl-L-methionine + Dethiobiotin + Sulfur => Biotin + 5-Deoxyadenosine + H+ + L-methionine  (cytosol)
   Genes: 1116134.3.1193.peg
   MetaNetX MNXR81823

5. Biotin-amide amidohydrolase
   Biotin amide + H2O <=> Biotin + Ammonium  (cytosol)
   Genes: ECMP02155211_RS23280 or WP_001295506.1

6. Biotin sulfoxide reductase, EC 1.-.-.-
   d-biotin d-sulfoxide + H+ + NADH => Biotin + H2O + NAD+  (cytosol)
   Genes: ECMP02155211_RS21480 or WP_000024005.1
   MetaNetX MNXR26767

7. Biotin sulfoxide reductase, EC 1.-.-.-
   d-biotin d-sulfoxide + H+ + NADPH => Biotin + H2O + NADP+  (cytosol)
   Genes: WP_000024005.1 or ECMP02155211_RS21480
   MetaNetX MNXR26768

8. biotin-carboxyl-carrier-protein:carbon-dioxide ligase (ADP-forming)
   Holocarboxylase (biotin covalent bound to Lys residue of apoC) + ATP + Bicarbonate => ADP + Carboxybiotin-carboxyl-carrier protein + H+ + phosphate  (cytosol)
   Genes: (ECMP02155211_RS20025 and unknown gene and ECMP02155211_RS23360 and ECMP02155211_RS20030) or WP_000815573.1

9. Biotinidase (Biotin), EC 3.5.1.12
   Biocytin + H2O => Biotin + L-lysine  (cytosol)
   Genes: WP_001295506.1 or ECMP02155211_RS23280
   MetaNetX MNXR96331

10. Malonyl-CoA methyltransferase BioC, EC 2.1.1.197
   S-Adenosyl-L-methionine + Malonyl-CoA => S-Adenosyl-L-homocysteine + Malonyl-CoA methyl ester  (cytosol)

11. Malonyl-CoA condensation catalyzed by FabH
   H+ + Malonyl-[acyl-carrier protein] + Malonyl-CoA methyl ester => 3-ketoglutaryl-ACP methyl ester + CO2 + CoA  (cytosol)

12. 3-ketoacyl-ACP-reductase (FabG)
   3-ketoglutaryl-ACP methyl ester + H+ + NADPH => 3-hydroxyglutaryl-ACP methyl ester + NADP+  (cytosol)

13. 3-hydroxyacyl-ACP-dehydratase (FabZ)
   3-hydroxyglutaryl-ACP methyl ester => Enoylglutaryl-ACP methyl ester + H2O  (cytosol)

14. Enoyl-ACP-reductase (FabI)
   Enoylglutaryl-ACP methyl ester + H+ + NADPH => Glutaryl-ACP methyl ester + NADP+  (cytosol)

15. Glutaryl-ACP condensation catalyzed by FabB or FabF
   Glutaryl-ACP methyl ester + H+ + Malonyl-[acyl-carrier protein] => 3-ketopimeloyl-ACP methyl ester + acyl carrier protein + CO2  (cytosol)

16. 3-ketoacyl-ACP-reductase (FabG)
   3-ketopimeloyl-ACP methyl ester + H+ + NADPH => 3-hydroxypimeloyl-ACP methyl ester + NADP+  (cytosol)

17. 3-hydroxyacyl-ACP-dehydratase (FabZ)
   3-hydroxypimeloyl-ACP methyl ester => Enoylpimeloyl-ACP methyl ester + H2O  (cytosol)

18. Enoyl-ACP-reductase (FabI)
   Enoylpimeloyl-ACP methyl ester + H+ + NADPH => NADP+ + Pimeloyl-ACP methyl ester  (cytosol)

19. Cleavage of ester from pimeloyl-ACP methyl ester (BioH), EC 3.1.1.85
   H2O + Pimeloyl-ACP methyl ester => H+ + methanol + Pimeloyl-ACP  (cytosol)
   Genes: 1116134.3.4042_4.peg